Biosynthesis of cofactors - Onthophagus taurus (bull-headed dung beetle)
KEGG pathway otu01240
Organism: Onthophagus taurus (bull-headed dung beetle) (Eukaryotes > Animals > Insects > Coleoptera)
Projected from a reference pathway through KEGG orthologs, so not all of it need apply to this organism.
Class: Pathway map

[Ubiquinone biosynthesis, eukaryotes, 4-hydroxybenzoate + polyprenyl-PP => ubiquinone (module M00128, complete in this genome)]
1) 4-Hydroxybenzoate + all-trans-Polyprenyl diphosphate => 4-Hydroxy-3-polyprenylbenzoate. all-trans-Polyprenyl diphosphate + 4-Hydroxybenzoate <=> 4-Hydroxy-3-polyprenylbenzoate + Diphosphate (R05000, EC 2.5.1.39). Catalysed by 4-hydroxybenzoate polyprenyltransferase: Coq2 (111414675).
2) 4-Hydroxy-3-polyprenylbenzoate => 3,4-Dihydroxy-5-polyprenylbenzoate. 4-Hydroxy-3-polyprenylbenzoate + 2 Reduced [2Fe-2S] ferredoxin + Oxygen + 2 H+ <=> 3,4-Dihydroxy-5-polyprenylbenzoate + 2 Oxidized [2Fe-2S] ferredoxin + H2O (R08770, EC 1.14.15.45). Catalysed by 4-hydroxy-3-polyprenylbenzoate 5-hydroxylase / 2-methoxy-6-polyprenylphenol 4-hydroxylase: 111415045.
3) 3,4-Dihydroxy-5-polyprenylbenzoate => 3-Methoxy-4-hydroxy-5-polyprenylbenzoate. 3,4-Dihydroxy-5-polyprenylbenzoate + S-Adenosyl-L-methionine <=> 3-Methoxy-4-hydroxy-5-polyprenylbenzoate + S-Adenosyl-L-homocysteine (R08771, EC 2.1.1.114). Catalysed by polyprenyldihydroxybenzoate methyltransferase / 3-demethylubiquinol 3-O-methyltransferase: 111414825, Coq3 (111422786).
4) 3-Methoxy-4-hydroxy-5-polyprenylbenzoate => 2-Polyprenyl-6-methoxyphenol. 3-Methoxy-4-hydroxy-5-polyprenylbenzoate <=> 2-Polyprenyl-6-methoxyphenol + CO2 (R08772, EC 4.1.1.130). Catalysed by 4-hydroxy-3-methoxy-5-polyprenylbenzoate decarboxylase: 111419335.
5) 2-Polyprenyl-6-methoxyphenol => 2-Methoxy-6-all-trans-polyprenyl-1,4-benzoquinol. 2-Polyprenyl-6-methoxyphenol + 2 Reduced [2Fe-2S] ferredoxin + Oxygen + 2 H+ <=> 2-Methoxy-6-all-trans-polyprenyl-1,4-benzoquinol + 2 Oxidized [2Fe-2S] ferredoxin + H2O (R13426, EC 1.14.15.46). Catalysed by 4-hydroxy-3-polyprenylbenzoate 5-hydroxylase / 2-methoxy-6-polyprenylphenol 4-hydroxylase: 111415045.
6) 2-Methoxy-6-all-trans-polyprenyl-1,4-benzoquinol => 5-Methoxy-2-methyl-3-(all-trans-polyprenyl)benzene-1,4-diol. S-Adenosyl-L-methionine + 2-Methoxy-6-all-trans-polyprenyl-1,4-benzoquinol <=> S-Adenosyl-L-homocysteine + 5-Methoxy-2-methyl-3-(all-trans-polyprenyl)benzene-1,4-diol (R09737, EC 2.1.1.201). Catalysed by 2-methoxy-6-polyprenyl-1,4-benzoquinol methylase: Coq5 (111414096).
7) 5-Methoxy-2-methyl-3-(all-trans-polyprenyl)benzene-1,4-diol => 2-Polyprenyl-3-methyl-6-methoxy-1,4-benzoquinone. Reaction R13456. No gene is listed for this step.
8) 2-Polyprenyl-3-methyl-6-methoxy-1,4-benzoquinone => 2-Polyprenyl-3-methyl-5-hydroxy-6-methoxy-1,4-benzoquinone. 2-Polyprenyl-3-methyl-6-methoxy-1,4-benzoquinone + NADH + Oxygen <=> 2-Polyprenyl-3-methyl-5-hydroxy-6-methoxy-1,4-benzoquinone + NAD+ + H2O (R13408, EC 1.14.13.253). Catalysed by 3-demethoxyubiquinone 3-hydroxylase (NADH): Coq7 (111424727).
9) 2-Polyprenyl-3-methyl-5-hydroxy-6-methoxy-1,4-benzoquinone => Ubiquinone. 2-Polyprenyl-3-methyl-5-hydroxy-6-methoxy-1,4-benzoquinone + S-Adenosyl-L-methionine <=> Ubiquinone + S-Adenosyl-L-homocysteine (R08781, EC 2.1.1.64). Catalysed by polyprenyldihydroxybenzoate methyltransferase / 3-demethylubiquinol 3-O-methyltransferase: 111414825, Coq3.

[Heme biosynthesis, animals and fungi, glycine => heme (module M00868, complete in this genome)]
1) Glycine => 5-Aminolevulinate. Succinyl-CoA + Glycine <=> 5-Aminolevulinate + CoA + CO2 (R00830, EC 2.3.1.37). Catalysed by 5-aminolevulinate synthase: Alas (111425416).
2) 5-Aminolevulinate => Porphobilinogen. 2 5-Aminolevulinate <=> Porphobilinogen + 2 H2O (R00036, EC 4.2.1.24). Catalysed by porphobilinogen synthase: Pbgs (111413343).
3) Porphobilinogen => Hydroxymethylbilane. 4 Porphobilinogen + H2O <=> Hydroxymethylbilane + 4 Ammonia (R00084, EC 2.5.1.61). Catalysed by hydroxymethylbilane synthase: l(3)02640 (111423257).
4) Hydroxymethylbilane => Uroporphyrinogen III. Hydroxymethylbilane <=> Uroporphyrinogen III + H2O (R03165, EC 4.2.1.75). Catalysed by uroporphyrinogen-III synthase: 111421560.
5) Uroporphyrinogen III => Coproporphyrinogen III. Uroporphyrinogen III <=> Coproporphyrinogen III + 4 CO2 (R03197, EC 4.1.1.37). Catalysed by uroporphyrinogen decarboxylase: Urod (111414169).
6) Coproporphyrinogen III => Protoporphyrinogen IX. Reaction R03220. No gene is listed for this step.
7) Protoporphyrinogen IX => Protoporphyrin. Protoporphyrinogen IX + 3 Oxygen <=> Protoporphyrin + 3 Hydrogen peroxide (R03222, EC 1.3.3.4). Catalysed by protoporphyrinogen/coproporphyrinogen III oxidase: Ppox (111418298).
8) Protoporphyrin => Heme. Protoporphyrin + Fe2+ <=> Heme + 2 H+ (R00310, EC 4.98.1.1). Catalysed by protoporphyrin/coproporphyrin ferrochelatase: FeCH (111428007).

[Adenine ribonucleotide biosynthesis, IMP => ADP,ATP (module M00049, complete in this genome)]
1) IMP => N6-(1,2-Dicarboxyethyl)-AMP. GTP + IMP + L-Aspartate <=> GDP + Orthophosphate + N6-(1,2-Dicarboxyethyl)-AMP (R01135, EC 6.3.4.4). Catalysed by adenylosuccinate synthase: Adss (111419718), 111422596.
2) N6-(1,2-Dicarboxyethyl)-AMP => AMP. N6-(1,2-Dicarboxyethyl)-AMP <=> Fumarate + AMP (R01083, EC 4.3.2.2). Catalysed by adenylosuccinate lyase: Adsl (111413541).
3) AMP => ADP. ATP + AMP <=> 2 ADP (R00127, EC 2.7.4.3). Catalysed by adenylate kinase: 111415907, 111415913, 111420893; adenylate kinase: Ak6 (111424909). Alternatively: Nucleoside triphosphate + AMP <=> NDP + ADP (R00333, EC 2.7.4.10). Catalysed by nucleoside-triphosphate--adenylate kinase: Ak3 (111413878).
4) ADP => ATP. ATP + NDP <=> ADP + Nucleoside triphosphate (R00331, EC 2.7.4.6). Catalysed by nucleoside-diphosphate kinase: 111417244, nmdyn-D7 (111422322), 111422323, 111426147, awd (111427370).

[Pyrimidine ribonucleotide biosynthesis, UMP => UDP/UTP,CDP/CTP (module M00052, complete in this genome)]
1) UMP <=> UDP. ATP + UMP <=> ADP + UDP (R00158, EC 2.7.4.14). Catalysed by UMP-CMP kinase: Dak1 (111425322); UMP-CMP kinase 2, mitochondrial: 111417483.
2) UDP <=> UTP. ATP + UDP <=> ADP + UTP (R00156, EC 2.7.4.6). Catalysed by nucleoside-diphosphate kinase: 111417244, nmdyn-D7, 111422323, 111426147, awd.
3) UTP => CTP. ATP + UTP + Ammonia <=> ADP + Orthophosphate + CTP (R00571, EC 6.3.4.2). Catalysed by CTP synthase: Ctps (111428398). Alternatively: ATP + UTP + L-Glutamine + H2O <=> ADP + Orthophosphate + CTP + L-Glutamate (R00573, EC 6.3.4.2). Catalysed by CTP synthase: Ctps.
4) CTP <=> CDP. ATP + CDP <=> ADP + CTP (R00570, EC 2.7.4.6). Catalysed by nucleoside-diphosphate kinase: 111417244, nmdyn-D7, 111422323, 111426147, awd.

[C1-unit interconversion, eukaryotes (module M00141, complete in this genome)]
1) Tetrahydrofolate => 5,10-Methylenetetrahydrofolate. 5,10-Methylenetetrahydrofolate + Glycine + H2O <=> Tetrahydrofolate + L-Serine (R00945, EC 2.1.2.1). Catalysed by glycine hydroxymethyltransferase: Shmt (111426577).
2) 5,10-Methylenetetrahydrofolate <=> 5,10-Methenyltetrahydrofolate. 5,10-Methylenetetrahydrofolate + NADP+ <=> 5,10-Methenyltetrahydrofolate + NADPH (R01220, EC 1.5.1.5). Catalysed by methylenetetrahydrofolate dehydrogenase (NADP+) / methenyltetrahydrofolate cyclohydrolase / formyltetrahydrofolate synthetase: 111422780, 111422876. Alternatively: 5,10-Methylenetetrahydrofolate + NAD+ <=> 5,10-Methenyltetrahydrofolate + NADH (R01218, EC 1.5.1.15). Catalysed by methylenetetrahydrofolate dehydrogenase(NAD+) / 5,10-methenyltetrahydrofolate cyclohydrolase: Nmdmc (111413606).
3) 5,10-Methenyltetrahydrofolate <=> 10-Formyltetrahydrofolate. 5,10-Methenyltetrahydrofolate + H2O <=> 10-Formyltetrahydrofolate + H+ (R01655, EC 3.5.4.9). Catalysed by methylenetetrahydrofolate dehydrogenase (NADP+) / methenyltetrahydrofolate cyclohydrolase / formyltetrahydrofolate synthetase: 111422780, 111422876; methylenetetrahydrofolate dehydrogenase(NAD+) / 5,10-methenyltetrahydrofolate cyclohydrolase: Nmdmc.
4) 10-Formyltetrahydrofolate => Tetrahydrofolate. Tetrahydrofolate + Formate + ATP <=> ADP + Orthophosphate + 10-Formyltetrahydrofolate (R00943, EC 6.3.4.3). Catalysed by methylenetetrahydrofolate dehydrogenase (NADP+) / methenyltetrahydrofolate cyclohydrolase / formyltetrahydrofolate synthetase: 111422780, 111422876.

[Coenzyme A biosynthesis, pantothenate => CoA (module M00120, complete in this genome)]
1) Pantothenate => D-4'-Phosphopantothenate. ATP + Pantothenate <=> ADP + D-4'-Phosphopantothenate (R03018, EC 2.7.1.33). Catalysed by type II pantothenate kinase: 111422023.
2) D-4'-Phosphopantothenate => (R)-4'-Phosphopantothenoyl-L-cysteine. ATP + D-4'-Phosphopantothenate + L-Cysteine <=> AMP + Diphosphate + (R)-4'-Phosphopantothenoyl-L-cysteine (R04230, EC 6.3.2.51). Catalysed by phosphopantothenate---cysteine ligase (ATP): Ppcs (111428402).
3) (R)-4'-Phosphopantothenoyl-L-cysteine => Pantetheine 4'-phosphate. (R)-4'-Phosphopantothenoyl-L-cysteine <=> Pantetheine 4'-phosphate + CO2 (R03269, EC 4.1.1.36). Catalysed by phosphopantothenoylcysteine decarboxylase: Ppcdc (111416352).
4) Pantetheine 4'-phosphate => Dephospho-CoA. ATP + Pantetheine 4'-phosphate <=> Diphosphate + Dephospho-CoA (R03035, EC 2.7.7.3). Catalysed by phosphopantetheine adenylyltransferase / dephospho-CoA kinase: 111419386.
5) Dephospho-CoA => CoA. ATP + Dephospho-CoA <=> ADP + CoA (R00130, EC 2.7.1.24). Catalysed by phosphopantetheine adenylyltransferase / dephospho-CoA kinase: 111419386.

[Molybdenum cofactor biosynthesis, GTP => molybdenum cofactor (module M00880, complete in this genome)]
1) GTP => (8S)-3',8-Cyclo-7,8-dihydroguanosine 5'-triphosphate. GTP + S-Adenosyl-L-methionine + Reduced acceptor <=> (8S)-3',8-Cyclo-7,8-dihydroguanosine 5'-triphosphate + 5'-Deoxyadenosine + L-Methionine + Acceptor (R09394, EC 4.1.99.22). Catalysed by GTP 3',8-cyclase / cyclic pyranopterin monophosphate synthase: Mocs1 (111414449).
2) (8S)-3',8-Cyclo-7,8-dihydroguanosine 5'-triphosphate => Precursor Z. (8S)-3',8-Cyclo-7,8-dihydroguanosine 5'-triphosphate + H2O <=> Precursor Z + Diphosphate (R11372, EC 4.6.1.17). Catalysed by GTP 3',8-cyclase / cyclic pyranopterin monophosphate synthase: Mocs1.
3) Precursor Z => Molybdopterin. Precursor Z + 2 Thiocarboxy-[sulfur-carrier protein] <=> Molybdopterin + 2 Sulfur-carrier protein (R09395, EC 2.8.1.12). Catalysed by molybdopterin synthase catalytic subunit: Mocs2B (111416666).
4) Molybdopterin => Adenylated molybdopterin. ATP + Molybdopterin <=> Diphosphate + Adenylated molybdopterin (R09726, EC 2.7.7.75). Catalysed by gephyrin: 111417877, cin (111425018), 139430037.
5) Adenylated molybdopterin => Molybdoenzyme molybdenum cofactor. Adenylated molybdopterin + Molybdate <=> Molybdoenzyme molybdenum cofactor + AMP + H2O (R09735, EC 2.10.1.1). Catalysed by gephyrin: 111417877, cin, 139430037.

[Lipoic acid biosynthesis, animals and bacteria, octanoyl-ACP => dihydrolipoyl-H => dihydrolipoyl-E2 (module M00883, complete in this genome)]
1) Octanoyl-[acp] => [Glycine cleavage system H]-N6-octanoyl-L-lysine. Octanoyl-[acp] + Glycine cleavage system H <=> [Glycine cleavage system H]-N6-octanoyl-L-lysine + Acyl-carrier protein (R12428, EC 2.3.1.181). Catalysed by lipoyl(octanoyl) transferase 2: Lipt2 (111420094).
2) [Glycine cleavage system H]-N6-octanoyl-L-lysine => Dihydrolipoylprotein. [Glycine cleavage system H]-N6-octanoyl-L-lysine + [Fe-S] cluster scaffold protein carrying a [4Fe-4S]2+ cluster + 2 S-Adenosyl-L-methionine + 2 Reduced [2Fe-2S] ferredoxin + 8 H+ <=> Dihydrolipoylprotein + [Fe-S] cluster scaffold protein + 2 Hydrogen sulfide + 4 Fe2+ + 2 L-Methionine + 2 5'-Deoxyadenosine + 2 Oxidized [2Fe-2S] ferredoxin (R12424, EC 2.8.1.8). Catalysed by lipoyl synthase: Las (111423420).
3) Dihydrolipoylprotein => Enzyme N6-(dihydrolipoyl)lysine. Dihydrolipoylprotein + Lipoyl-carrier protein E2 <=> Glycine cleavage system H + Enzyme N6-(dihydrolipoyl)lysine (R12432, EC 2.3.1.204). Catalysed by lipoyltransferase 1: Lipt1 (111425217).

[Glutathione biosynthesis, glutamate => glutathione (module M00118, complete in this genome)]
1) L-Glutamate => gamma-L-Glutamyl-L-cysteine. ATP + L-Glutamate + L-Cysteine <=> ADP + Orthophosphate + gamma-L-Glutamyl-L-cysteine (R00894, EC 6.3.2.2). Catalysed by glutamate---cysteine ligase catalytic subunit: Gclc (111427825); glutamate---cysteine ligase regulatory subunit: Gclm (111418879).
2) gamma-L-Glutamyl-L-cysteine => Glutathione. ATP + gamma-L-Glutamyl-L-cysteine + Glycine <=> ADP + Orthophosphate + Glutathione (R00497, EC 6.3.2.3). Catalysed by glutathione synthase: 111416772.

[De novo pyrimidine biosynthesis, glutamine (+ PRPP) => UMP (module M00051, partly present)]
1) L-Glutamine => Carbamoyl phosphate. 2 ATP + L-Glutamine + HCO3- + H2O <=> 2 ADP + Orthophosphate + L-Glutamate + Carbamoyl phosphate (R00575, EC 6.3.5.5). Catalysed by carbamoyl-phosphate synthase / aspartate carbamoyltransferase / dihydroorotase: rudimentary (111425985).
2) Carbamoyl phosphate => N-Carbamoyl-L-aspartate. Carbamoyl phosphate + L-Aspartate <=> Orthophosphate + N-Carbamoyl-L-aspartate (R01397, EC 2.1.3.2). Catalysed by carbamoyl-phosphate synthase / aspartate carbamoyltransferase / dihydroorotase: rudimentary.
3) N-Carbamoyl-L-aspartate => (S)-Dihydroorotate. (S)-Dihydroorotate + H2O <=> N-Carbamoyl-L-aspartate (R01993, EC 3.5.2.3). Catalysed by carbamoyl-phosphate synthase / aspartate carbamoyltransferase / dihydroorotase: rudimentary.
4) (S)-Dihydroorotate => Orotate. (S)-Dihydroorotate + Quinone <=> Orotate + Hydroquinone (R01868, EC 1.3.5.2). Catalysed by dihydroorotate dehydrogenase: Dhod (111419996).
5) Orotate + 5-Phospho-alpha-D-ribose 1-diphosphate => Orotidine 5'-phosphate. Orotidine 5'-phosphate + Diphosphate <=> Orotate + 5-Phospho-alpha-D-ribose 1-diphosphate (R01870, EC 2.4.2.10). Catalysed by uridine monophosphate synthetase: r-l (111418359).
6) Orotidine 5'-phosphate => UMP. Orotidine 5'-phosphate <=> UMP + CO2 (R00965, EC 4.1.1.23). Catalysed by uridine monophosphate synthetase: r-l.

[Heme biosynthesis, bacteria, glutamyl-tRNA => coproporphyrin III => heme (module M00926, partly present)]
1) L-Glutamyl-tRNA(Glu) => (S)-4-Amino-5-oxopentanoate. Reaction R04109. No gene is listed for this step.
2) (S)-4-Amino-5-oxopentanoate => 5-Aminolevulinate. Reaction R02272. No gene is listed for this step.
3) 5-Aminolevulinate => Porphobilinogen. Reaction R00036 (Pbgs), as in step 2 of module M00868.
4) Porphobilinogen => Hydroxymethylbilane. Reaction R00084 (l(3)02640), as in step 3 of module M00868.
5) Hydroxymethylbilane => Uroporphyrinogen III. Reaction R03165 (111421560), as in step 4 of module M00868.
6) Uroporphyrinogen III => Coproporphyrinogen III. Reaction R03197 (Urod), as in step 5 of module M00868.
7) Coproporphyrinogen III => Coproporphyrin III. Coproporphyrinogen III + 3 Oxygen <=> Coproporphyrin III + 3 Hydrogen peroxide (R04178, EC 1.3.3.15). Catalysed by protoporphyrinogen/coproporphyrinogen III oxidase: Ppox.
8) Coproporphyrin III => Fe-coproporphyrin III. Fe-coproporphyrin III + 2 H+ <=> Coproporphyrin III + Fe2+ (R11329, EC 4.99.1.9). Catalysed by protoporphyrin/coproporphyrin ferrochelatase: FeCH.
9) Fe-coproporphyrin III => Heme. Reaction R11522. No gene is listed for this step.

[Ascorbate biosynthesis, animals, glucose-1P => ascorbate (module M00129, partly present)]
1) D-Glucose 1-phosphate => UDP-glucose. UTP + D-Glucose 1-phosphate <=> Diphosphate + UDP-glucose (R00289, EC 2.7.7.9). Catalysed by UTP--glucose-1-phosphate uridylyltransferase: UGP (111420914).
2) UDP-glucose => UDP-glucuronate. UDP-glucose + H2O + 2 NAD+ <=> UDP-glucuronate + 2 NADH + 2 H+ (R00286, EC 1.1.1.22). Catalysed by UDPglucose 6-dehydrogenase: sgl (111427265).
3) UDP-glucuronate => beta-D-Glucuronoside. UDP-glucuronate + ROH <=> UDP + beta-D-Glucuronoside (R01383, EC 2.4.1.17). Catalysed by glucuronosyltransferase: 111414256, 111414926, 111416044, 111416174, 111416175, 111416176, 111418247, 111418248, 111418249, 111418251, 111419485, 111419813, 111419822, 111419831, 111419906, 111419923, 111420121, 111420122, 111424190, 111424203, 111424218, 111424221, 111424230, 139430519, 139431707, 139431708.
4) beta-D-Glucuronoside => D-Glucuronate. H2O + beta-D-Glucuronoside <=> D-Glucuronate + Alcohol (R01478, EC 3.2.1.31). Catalysed by beta-glucuronidase: 111426118.
5) D-Glucuronate => L-Gulonate. L-Gulonate + NADP+ <=> D-Glucuronate + NADPH + H+ (R01481, EC 1.1.1.2). Catalysed by alcohol dehydrogenase (NADP+): 111414012, 111421923, 111429114.
6) L-Gulonate => L-Gulono-1,4-lactone. Reaction R02933. No gene is listed for this step.
7) L-Gulono-1,4-lactone => Ascorbate. Reaction R03184 then R00647 or R10053. No gene is listed for this step.

[NAD biosynthesis, tryptophan => quinolinate => NAD (module M00912, partly present)]
1) L-Tryptophan => L-Formylkynurenine. L-Tryptophan + Oxygen <=> L-Formylkynurenine (R00678, EC 1.13.11.11). Catalysed by tryptophan 2,3-dioxygenase: v (111428057).
2) L-Formylkynurenine => L-Kynurenine. L-Formylkynurenine + H2O <=> Formate + L-Kynurenine (R01959, EC 3.5.1.9). Catalysed by arylformamidase: 111428333.
3) L-Kynurenine => 3-Hydroxy-L-kynurenine. L-Kynurenine + Oxygen + NADPH + H+ <=> 3-Hydroxy-L-kynurenine + NADP+ + H2O (R01960, EC 1.14.13.9). Catalysed by kynurenine 3-monooxygenase: cn (111417298).
4) 3-Hydroxy-L-kynurenine => 3-Hydroxyanthranilate. Reaction R02668. No gene is listed for this step.
5) 3-Hydroxyanthranilate => 2-Amino-3-carboxymuconate semialdehyde. Reaction R02665. No gene is listed for this step.
6) 2-Amino-3-carboxymuconate semialdehyde => Quinolinate. Quinolinate + H2O <=> 2-Amino-3-carboxymuconate semialdehyde (R04293). Non-enzymatic.
7) Quinolinate => Nicotinate D-ribonucleotide. Reaction R03348. No gene is listed for this step.
8) Nicotinate D-ribonucleotide => Deamino-NAD+. ATP + Nicotinate D-ribonucleotide <=> Diphosphate + Deamino-NAD+ (R03005, EC 2.7.7.1, 2.7.7.18). Catalysed by nicotinamide mononucleotide adenylyltransferase: Nmnat (111427394).
9) Deamino-NAD+ => NAD+. ATP + Deamino-NAD+ + L-Glutamine + H2O <=> AMP + Diphosphate + NAD+ + L-Glutamate (R00257, EC 6.3.5.1). Catalysed by NAD+ synthase (glutamine-hydrolysing): Nadsyn (111413616).

[Lipoic acid biosynthesis, plants and bacteria, octanoyl-ACP => dihydrolipoyl-E2/H (module M00881, partly present)]
1) Octanoyl-[acp] => [Lipoyl-carrier protein E2]-N6-octanoyl-L-lysine. Octanoyl-[acp] + Lipoyl-carrier protein E2 <=> [Lipoyl-carrier protein E2]-N6-octanoyl-L-lysine + Acyl-carrier protein (R12427, EC 2.3.1.181). Catalysed by lipoyltransferase 1: Lipt1.
2) [Lipoyl-carrier protein E2]-N6-octanoyl-L-lysine => Enzyme N6-(dihydrolipoyl)lysine. [Lipoyl-carrier protein E2]-N6-octanoyl-L-lysine + [Fe-S] cluster scaffold protein carrying a [4Fe-4S]2+ cluster + 2 S-Adenosyl-L-methionine + 2 Reduced [2Fe-2S] ferredoxin + 8 H+ <=> Enzyme N6-(dihydrolipoyl)lysine + [Fe-S] cluster scaffold protein + 2 Hydrogen sulfide + 4 Fe2+ + 2 L-Methionine + 2 5'-Deoxyadenosine + 2 Oxidized [2Fe-2S] ferredoxin (R12423, EC 2.8.1.8). Catalysed by lipoyl synthase: Las.
3) From the substrate of step 1: Octanoyl-[acp] => [Glycine cleavage system H]-N6-octanoyl-L-lysine. Reaction R12428 (Lipt2), as in step 1 of module M00883.
4) [Glycine cleavage system H]-N6-octanoyl-L-lysine => Dihydrolipoylprotein. Reaction R12424 (Las), as in step 2 of module M00883.

[Further reactions]
  L-Glutamate => L-Glutamyl-tRNA(Glu). tRNA(Glu) + L-Glutamate + ATP <=> L-Glutamyl-tRNA(Glu) + Diphosphate + AMP (R05578, EC 6.1.1.17). Catalysed by glutamyl-tRNA synthetase: GluRS-m (111414648); bifunctional glutamyl/prolyl-tRNA synthetase: GluProRS (111424512).
  Malonyl-[acp] methyl ester => 3-Ketoglutaryl-[acp] methyl ester. Malonyl-[acp] methyl ester + Malonyl-[acyl-carrier protein] <=> 3-Ketoglutaryl-[acp] methyl ester + CO2 + Acyl-carrier protein (R10115, EC 2.3.1.179). Catalysed by 3-oxoacyl-[acyl-carrier-protein] synthase II: 111414263.
  Glutaryl-[acp] methyl ester => 3-Ketopimeloyl-[acp] methyl ester. Glutaryl-[acp] methyl ester + Malonyl-[acyl-carrier protein] <=> 3-Ketopimeloyl-[acp] methyl ester + CO2 + Acyl-carrier protein (R10119, EC 2.3.1.179). Catalysed by 3-oxoacyl-[acyl-carrier-protein] synthase II: 111414263.
  Riboflavin => FMN. ATP + Riboflavin <=> ADP + FMN (R00549, EC 2.7.1.26). Catalysed by riboflavin kinase: Rfk (111420937).
  FMN => FAD. ATP + FMN <=> Diphosphate + FAD (R00161, EC 2.7.7.2). Catalysed by FAD synthetase: 111417355, 111427254.
  5-Methoxy-2-methyl-3-(all-trans-polyprenyl)benzene-1,4-diol => 3-Demethylubiquinol. 5-Methoxy-2-methyl-3-(all-trans-polyprenyl)benzene-1,4-diol + Reduced acceptor + Oxygen <=> 3-Demethylubiquinol + Acceptor + H2O (R12067, EC 1.14.99.60). Catalysed by 3-demethoxyubiquinol 3-hydroxylase: Coq7.
  Cob(II)yrinate a,c diamide => Adenosyl cobyrinate a,c diamide. 2 ATP + 2 Cob(II)yrinate a,c diamide + [Reduced NADPH---hemoprotein reductase] <=> 2 Triphosphate + 2 Adenosyl cobyrinate a,c diamide + [Oxidized NADPH---hemoprotein reductase] (R12184, EC 2.5.1.17). Catalysed by cob(I)alamin adenosyltransferase: 111427288.
  D-Fructose 6-phosphate => D-Mannose 6-phosphate. D-Mannose 6-phosphate <=> D-Fructose 6-phosphate (R00772, EC 5.3.1.8). Catalysed by mannose-6-phosphate isomerase: Mpi (111428472).
  D-Mannose 6-phosphate <=> D-Mannose 1-phosphate (R01818, EC 5.4.2.8). Catalysed by phosphomannomutase: Pmm2 (111426419).
  D-Mannose 1-phosphate => GDP-mannose. GTP + D-Mannose 1-phosphate <=> Diphosphate + GDP-mannose (R00885, EC 2.7.7.13). Catalysed by mannose-1-phosphate guanylyltransferase: Gmppb (111415291), Gmppa (111421797).
  Dihydropteroate => Dihydrofolate. ATP + Dihydropteroate + L-Glutamate <=> ADP + Orthophosphate + Dihydrofolate (R02237, EC 6.3.2.17). Catalysed by folylpolyglutamate synthase: Fpgs1 (111413342).
  Dihydrofolate <=> Tetrahydrofolate. Tetrahydrofolate + NAD+ <=> Dihydrofolate + NADH + H+ (R00936, EC 1.5.1.3). Catalysed by dihydrofolate reductase: Dhfr (111418774).
  Dihydrofolate <=> Tetrahydrofolate. Tetrahydrofolate + NADP+ <=> Dihydrofolate + NADPH + H+ (R00939, EC 1.5.1.3). Catalysed by dihydrofolate reductase: Dhfr.
  2-Oxo-3-hydroxy-4-phosphobutanoate <=> O-Phospho-4-hydroxy-L-threonine. O-Phospho-4-hydroxy-L-threonine + 2-Oxoglutarate <=> 2-Oxo-3-hydroxy-4-phosphobutanoate + L-Glutamate (R05085, EC 2.6.1.52). Catalysed by phosphoserine aminotransferase: 111414477.
  Pyridoxine phosphate => Pyridoxal phosphate. Pyridoxine phosphate + Oxygen <=> Hydrogen peroxide + Pyridoxal phosphate (R00278, EC 1.4.3.5). Catalysed by pyridoxamine 5'-phosphate oxidase: 111415566, 111415567, 111419908, 111425916.
  Thiamin monophosphate => Thiamine. Thiamin monophosphate + H2O <=> Thiamine + Orthophosphate (R02135, EC 3.1.3.1). Catalysed by alkaline phosphatase: 111414252, 111421196, 111423963, 111426194, 111426197.
  Thiamine => Thiamin diphosphate. ATP + Thiamine <=> AMP + Thiamin diphosphate (R00619, EC 2.7.6.2). Catalysed by thiamine pyrophosphokinase: 111413689.
  L-Valine <=> 3-Methyl-2-oxobutanoic acid. L-Valine + 2-Oxoglutarate <=> 3-Methyl-2-oxobutanoic acid + L-Glutamate (R01214, EC 2.6.1.42). Catalysed by branched-chain amino acid aminotransferase: Bcat (111413669).
  3-Aminopropanal => beta-Alanine. 3-Aminopropanal + NAD+ + H2O <=> beta-Alanine + NADH + H+ (R00904, EC 1.2.1.3). Catalysed by aldehyde dehydrogenase (NAD+): 111413352, 111416185, 111416186, 111416410, 111420146, 111422296.
  7,8-Dihydroneopterin 3'-triphosphate => 7,8-Dihydroneopterin. 7,8-Dihydroneopterin 3'-triphosphate + 3 H2O <=> 7,8-Dihydroneopterin + 3 Orthophosphate (R04620, EC 3.1.3.1). Catalysed by alkaline phosphatase: 111414252, 111421196, 111423963, 111426194, 111426197.
  Phylloquinol => Vitamin K1 epoxide. Gla protein + Vitamin K1 epoxide + H2O <=> Gla protein precursor + Phylloquinol + CO2 + Oxygen (R05144, EC 4.1.1.90). Catalysed by vitamin K-dependent gamma-carboxylase: GC (111419541).
  Vitamin K1 epoxide => Phylloquinone. Phylloquinone + Oxidized dithiothreitol + H2O <=> Vitamin K1 epoxide + Dithiothreitol (R03511, EC 1.17.4.4). Catalysed by vitamin-K-epoxide reductase (warfarin-sensitive): Vkor (111426474).
  Heme => Heme O. Heme + H2O + trans,trans-Farnesyl diphosphate <=> Heme O + Diphosphate (R07411, EC 2.5.1.141). Catalysed by heme o synthase: Cox10 (111415770).
  Heme O => Heme A. Heme O + H2O + 2 Acceptor <=> Heme A + 2 Reduced acceptor (R07412, EC 1.17.99.9). Catalysed by heme a synthase: 111416415.
  GTP => 7,8-Dihydroneopterin 3'-triphosphate. GTP + H2O <=> 7,8-Dihydroneopterin 3'-triphosphate + Formate (R00424, EC 3.5.4.16). Catalysed by GTP cyclohydrolase IA: 111414554, 111414558.
  7,8-Dihydroneopterin 3'-triphosphate => 6-Pyruvoyltetrahydropterin. 7,8-Dihydroneopterin 3'-triphosphate <=> 6-Pyruvoyltetrahydropterin + Triphosphate (R04286, EC 4.2.3.12). Catalysed by 6-pyruvoyltetrahydropterin/6-carboxytetrahydropterin synthase: purple (111414982).
  6-Pyruvoyltetrahydropterin => Tetrahydrobiopterin. Tetrahydrobiopterin + 2 NADP+ <=> 6-Pyruvoyltetrahydropterin + 2 NADPH + 2 H+ (R08208, EC 1.1.1.153). Catalysed by sepiapterin reductase: Sptr (111426509).
  Menaquinol => 2,3-Epoxymenaquinone. 2,3-Epoxymenaquinone + Gla protein + H2O <=> Menaquinol + Gla protein precursor + CO2 + Oxygen (R09991, EC 4.1.1.90). Catalysed by vitamin K-dependent gamma-carboxylase: GC.
  2,3-Epoxymenaquinone => Menaquinone. 2,3-Epoxymenaquinone + Dithiothreitol <=> Menaquinone + Oxidized dithiothreitol + H2O (R09992, EC 1.17.4.4). Catalysed by vitamin-K-epoxide reductase (warfarin-sensitive): Vkor.
  NAD+ => NADP+. ATP + NAD+ <=> ADP + NADP+ (R00104, EC 2.7.1.23). Catalysed by NAD+ kinase: Nadk2 (111420796), 111426534.
  Dihydrofolate <=> Folate. Dihydrofolate + NAD+ <=> Folate + NADH + H+ (R02235, EC 1.5.1.3). Catalysed by dihydrofolate reductase: Dhfr.
  Folate => Tetrahydrofolate. Tetrahydrofolate + 2 NAD+ <=> Folate + 2 NADH + 2 H+ (R00937, EC 1.5.1.3). Catalysed by dihydrofolate reductase: Dhfr.
  Tetrahydrofolate <=> THF-L-glutamate. ATP + Tetrahydrofolate + L-Glutamate <=> ADP + Orthophosphate + THF-L-glutamate (R00942, EC 6.3.2.17). Catalysed by folylpolyglutamate synthase: Fpgs1.
  Folate => Tetrahydrofolate. Tetrahydrofolate + 2 NADP+ <=> Folate + 2 NADPH + 2 H+ (R00940, EC 1.5.1.3). Catalysed by dihydrofolate reductase: Dhfr.
  Dihydrofolate <=> Folate. Dihydrofolate + NADP+ <=> Folate + NADPH + H+ (R02236, EC 1.5.1.3). Catalysed by dihydrofolate reductase: Dhfr.
  Enzyme N6-(dihydrolipoyl)lysine <=> Enzyme N6-(lipoyl)lysine. Enzyme N6-(dihydrolipoyl)lysine + NAD+ <=> Enzyme N6-(lipoyl)lysine + NADH + H+ (R07618, EC 1.8.1.4). Catalysed by dihydrolipoyl dehydrogenase: 111429238.
  Pyridoxal <=> Pyridoxal phosphate. Pyridoxal phosphate + H2O <=> Pyridoxal + Orthophosphate (R00173, EC 3.1.3.74). Catalysed by pyridoxal phosphate phosphatase PHOSPHO2: 111428071.
  Pyridoxal <=> Pyridoxal phosphate. ATP + Pyridoxal <=> ADP + Pyridoxal phosphate (R00174, EC 2.7.1.35). Catalysed by pyridoxine kinase: Pdxk (111414723).
  L-Methionine => S-Adenosyl-L-methionine. Orthophosphate + Diphosphate + S-Adenosyl-L-methionine <=> ATP + L-Methionine + H2O (R00177, EC 2.5.1.6). Catalysed by S-adenosylmethionine synthetase: Sam-S (111428127).
  Nicotinate => Nicotinate D-ribonucleotide. Nicotinate D-ribonucleotide + Diphosphate + ADP + Orthophosphate <=> Nicotinate + 5-Phospho-alpha-D-ribose 1-diphosphate + ATP + H2O + H+ (R01724, EC 6.3.4.21). Catalysed by nicotinate phosphoribosyltransferase: 111414131, Naprt (111414159).
  Cob(I)alamin => Cobamide coenzyme. ATP + Cob(I)alamin <=> Triphosphate + Cobamide coenzyme (R01492, EC 2.5.1.17). Catalysed by cob(I)alamin adenosyltransferase: 111427288.
  Pyridoxine <=> Pyridoxine phosphate. ATP + Pyridoxine <=> ADP + Pyridoxine phosphate (R01909, EC 2.7.1.35). Catalysed by pyridoxine kinase: Pdxk.
  Pyridoxine <=> Pyridoxine phosphate. Pyridoxine + Orthophosphate <=> Pyridoxine phosphate + H2O (R01911, EC 3.1.3.74). Catalysed by pyridoxal phosphate phosphatase PHOSPHO2: 111428071.
  Retinol <=> Retinal. Retinol + NAD+ <=> Retinal + NADH + H+ (R02124, EC 1.1.1.105). Catalysed by all-trans-retinol dehydrogenase (NAD+): 111425358, 111426122, 111426123, 111426545.
  3-(4-Hydroxyphenyl)pyruvate => Homogentisate. 3-(4-Hydroxyphenyl)pyruvate + Oxygen <=> Homogentisate + CO2 (R02521, EC 1.13.11.27). Catalysed by 4-hydroxyphenylpyruvate dioxygenase: 111428774, 111428814.
  L-Cysteine => [Enzyme]-S-sulfanylcysteine. [Enzyme]-cysteine + L-Cysteine <=> [Enzyme]-S-sulfanylcysteine + L-Alanine (R07460, EC 2.8.1.7). Catalysed by cysteine desulfurase: Nfs1 (111427710).
  Retinol <=> Retinal. Retinol + NADP+ <=> Retinal + NADPH + H+ (R08379, EC 1.1.1.300). Catalysed by retinol dehydrogenase 12: 111416592, 111422259, 111422812, 111424933, 111425296, 111426565.
  7,8-Dihydrobiopterin => Tetrahydrobiopterin. Tetrahydrobiopterin + NADP+ <=> 7,8-Dihydrobiopterin + NADPH + H+ (R11765, EC 1.5.1.3). Catalysed by dihydrofolate reductase: Dhfr.
  THF-polyglutamate <=> THF-polyglutamate. ATP + THF-polyglutamate(n) + L-Glutamate <=> ADP + Orthophosphate + THF-polyglutamate(n+1) (R04241, EC 6.3.2.17). Catalysed by folylpolyglutamate synthase: Fpgs1.
  THF-polyglutamate => Tetrahydrofolate. THF-polyglutamate + (n-1) H2O <=> Tetrahydrofolate + (n-1) L-Glutamate (R04242, EC 3.4.19.9). Catalysed by gamma-glutamyl hydrolase: 111414754, 111423587.

[Modules complete in this genome]
  Ubiquinone biosynthesis, eukaryotes, 4-hydroxybenzoate + polyprenyl-PP => ubiquinone (M00128)
  Adenine ribonucleotide biosynthesis, IMP => ADP,ATP (M00049)
  Pyrimidine ribonucleotide biosynthesis, UMP => UDP/UTP,CDP/CTP (M00052)
  C1-unit interconversion, eukaryotes (M00141)
  Glutathione biosynthesis, glutamate => glutathione (M00118)
  Coenzyme A biosynthesis, pantothenate => CoA (M00120)
  Heme biosynthesis, animals and fungi, glycine => heme (M00868)
  Tetrahydrobiopterin biosynthesis, GTP => BH4 (M00842)
  Lipoic acid biosynthesis, eukaryotes, octanoyl-ACP => dihydrolipoyl-H (M00882)
  Lipoic acid biosynthesis, animals and bacteria, octanoyl-ACP => dihydrolipoyl-H => dihydrolipoyl-E2 (M00883)
  Molybdenum cofactor biosynthesis, GTP => molybdenum cofactor (M00880)
